One subsystem of MJR8396C (wtscott31/megasphaera-mjr8396c-gem), a genome-scale metabolic model of an organism or community that the file does not name: 19 reactions and 2 genes.

- CoA + 3-Oxoadipyl-CoA → Acetyl-CoA + Succinyl-CoA in the cytosol. Succinyl-CoA:acetyl-CoA C-acyltransferase (EC 2.3.1.16, 2.3.1.9), encoded by KQ958188_1_35 or KQ958188_1_36.
- Acetyl-CoA + Propionyl-CoA ⇌ CoA + 2-Methylacetoacetyl-CoA in the cytosol. acetyl-CoA:propanoyl-CoA 2-C-acetyltransferase (EC 2.3.1.16, 2.3.1.9), encoded by KQ958188_1_35 or KQ958188_1_36.
- Acetyl-CoA + Butyryl-CoA ⇌ CoA + 3-Oxohexanoyl-CoA in the cytosol. butanoyl-CoA:acetyl-CoA C-butanoyltransferase (EC 2.3.1.16, 2.3.1.9), encoded by KQ958188_1_35 or KQ958188_1_36.
- Acetyl-CoA + Octanoyl-CoA ⇌ CoA + 3-Oxodecanoyl-CoA in the cytosol. Octanoyl-CoA:acetyl-CoA C-acyltransferase (EC 2.3.1.16, 2.3.1.9), encoded by KQ958188_1_35 or KQ958188_1_36.
- Acetyl-CoA + Myristoyl-CoA ⇌ CoA + 3-Oxopalmitoyl-CoA in the cytosol. myristoyl-CoA:acetylCoA C-myristoyltransferase (EC 2.3.1.16, 2.3.1.9), encoded by KQ958188_1_35 or KQ958188_1_36.
- Acetyl-CoA + Decanoyl-CoA ⇌ CoA + 3-Oxododecanoyl-CoA in the cytosol. Decanoyl-CoA:acetyl-CoA C-acyltransferase (EC 2.3.1.16, 2.3.1.9), encoded by KQ958188_1_35 or KQ958188_1_36.
- Acetyl-CoA + Hexanoyl-CoA ⇌ CoA + 3-Oxooctanoyl-CoA in the cytosol. Hexanoyl-CoA:acetyl-CoA C-acyltransferase (EC 2.3.1.16, 2.3.1.9), encoded by KQ958188_1_35 or KQ958188_1_36.
- CoA + Benzoyl acetyl-CoA ⇌ H+ + Acetyl-CoA + Benzoyl-CoA in the cytosol. rxn03796 (EC 2.3.1.16, 2.3.1.9), encoded by KQ958188_1_35 or KQ958188_1_36.
- Acetyl-CoA + Acyl-CoA ⇌ CoA + 3-Oxoacyl-CoA in the cytosol. Acyl-CoA:acetyl-CoA C-acyltransferase (EC 2.3.1.16, 2.3.1.9), encoded by KQ958188_1_35 or KQ958188_1_36.
- Acetyl-CoA + Lauroyl-CoA ⇌ CoA + 3-Oxotetradecanoyl-CoA in the cytosol. Lauroyl-CoA:acetyl-CoA C-acyltransferase (EC 2.3.1.16, 2.3.1.9), encoded by KQ958188_1_35 or KQ958188_1_36.
- Acetyl-CoA + OPC6-CoA ⇌ CoA + 3-Oxo-OPC8-CoA in the cytosol. rxn07681 (EC 2.3.1.16, 2.3.1.9), encoded by KQ958188_1_35 or KQ958188_1_36.
- Acetyl-CoA + OPC4-CoA ⇌ CoA + 3-Oxo-OPC6-CoA in the cytosol. rxn07685 (EC 2.3.1.16, 2.3.1.9), encoded by KQ958188_1_35 or KQ958188_1_36.
- Acetyl-CoA + (+)-7-Isojasmonic acid CoA ⇌ CoA + 3-Oxo-OPC4-CoA in the cytosol. rxn07689 (EC 2.3.1.16, 2.3.1.9), encoded by KQ958188_1_35 or KQ958188_1_36.
- Acetyl-CoA + (4Z,7Z,10Z,13Z,16Z,19Z)-Docosahexaenoyl-CoA ⇌ CoA + (6Z,9Z,12Z,15Z,18Z,21Z)-3-Oxotetracosahexa-6,9,12,15,18,21-enoyl-CoA in the cytosol. rxn07727 (EC 2.3.1.16, 2.3.1.9), encoded by KQ958188_1_35 or KQ958188_1_36.
- Acetyl-CoA + (4Z,7Z,10Z,13Z,16Z)-Docosapentaenoyl-CoA ⇌ CoA + (6Z,9Z,12Z,15Z,18Z)-3-Oxotetracosapenta-6,9,12,15,18-enoyl-CoA in the cytosol. rxn07743 (EC 2.3.1.16, 2.3.1.9), encoded by KQ958188_1_35 or KQ958188_1_36.
- CoA + 7-Methyl-3-oxo-6-octenoyl-CoA ⇌ Acetyl-CoA + 5-Methylhex-4-enoyl-CoA in the cytosol. 7-methyl-3-oxo-6-octenoyl-CoA:acetyl-CoA C-acyltransferase (EC 2.3.1.16, 2.3.1.9), encoded by KQ958188_1_35 or KQ958188_1_36.
- CoA + 5-Methyl-3-oxo-4-hexenoyl-CoA ⇌ H+ + Acetyl-CoA + Dimethylacryloyl-CoA in the cytosol. 3-methylcrotonyl-CoA:acetyl-CoA C-acyltransferase (EC 2.3.1.16, 2.3.1.9), encoded by KQ958188_1_35 or KQ958188_1_36.
- CoA + 3alpha,7alpha-Dihydroxy-5beta-24-oxocholestanoyl-CoA → Propionyl-CoA + Chenodeoxyglycocholoyl-CoA in the cytosol. acetyl-CoA C-acyltransferase, putative / 3-ketoacyl-CoA thiolase, putative (EC 2.3.1.16, 2.3.1.9), encoded by KQ958188_1_35 or KQ958188_1_36.
- CoA + 3-Oxostearoyl-CoA → H+ + Acetyl-CoA + Palmitoyl-CoA in the cytosol. 3-ketoacyl-CoA thiolase (EC 2.3.1.16, 2.3.1.9), encoded by KQ958188_1_35 or KQ958188_1_36.

Genes: KQ958188_1_35, KQ958188_1_36

Subsystem: 4-ethylphenol degradation (anaerobic)